Pathway: Naphthalene degradation - Gardnerella vaginalis 409-05
KEGG pathway gva00626
Organism: Gardnerella vaginalis 409-05 (Prokaryotes > Bacteria > Actinomycetota > Gardnerella)
The steps and any description are KEGG's general ones. This genome's genes are matched to them by orthology.
Only part of this genome's gene assignments is listed here.
Class: Metabolism > Xenobiotics biodegradation and metabolism

Reactions:
- 1-Hydroxymethylnaphthalene => 1-Naphthaldehyde. 1-Hydroxymethylnaphthalene + NAD+ <=> 1-Naphthaldehyde + NADH + H+ (R06917, EC 1.1.1.1). Catalysed by acetaldehyde dehydrogenase / alcohol dehydrogenase: HMPREF0424_0254.
- (2-Naphthyl)methanol => 2-Naphthaldehyde. (2-Naphthyl)methanol + NAD+ <=> 2-Naphthaldehyde + NADH + H+ (R06927, EC 1.1.1.1). Catalysed by acetaldehyde dehydrogenase / alcohol dehydrogenase: HMPREF0424_0254.
